Cardiolipin Biosynthesis CL(i-15:0/16:0/i-18:0/a-25:0) (SMP0316037)

Organism: Mus musculus
Category: Metabolite Pathway / Metabolic

Summary
Cardiolipin (CL) is an important component of the inner mitochondrial membrane where it constitutes about 20% of the total lipid composition. It is essential for the optimal function of numerous enzymes that are involved in mitochondrial energy metabolism (Wikipedia). Cardiolipin biosynthesis occurs mainly in the mitochondria, but there also exists an alternative synthesis route for CDP-diacylglycerol that takes place in the endoplasmic reticulum. This second route may supplement this pathway. All membrane-localized enzymes are coloured dark green in the image. First, dihydroxyacetone phosphate (or glycerone phosphate) from glycolysis is used by the cytosolic enzyme glycerol-3-phosphate dehydrogenase [NAD(+)] to synthesize sn-glycerol 3-phosphate. Second, the mitochondrial outer membrane enzyme glycerol-3-phosphate acyltransferase esterifies an acyl-group to the sn-1 position of sn-glycerol 3-phosphate to form 1-acyl-sn-glycerol 3-phosphate (lysophosphatidic acid or LPA). Third, the enzyme 1-acyl-sn-glycerol-3-phosphate acyltransferase converts LPA into phosphatidic acid (PA or 1,2-diacyl-sn-glycerol 3-phosphate) by esterifying an acyl-group to the sn-2 position of the glycerol backbone. PA is then transferred to the inner mitochondrial membrane to continue cardiolipin synthesis. Fourth, magnesium-dependent phosphatidate cytidylyltransferase catalyzes the conversion of PA into CDP-diacylglycerol. Fifth, CDP-diacylglycerol--glycerol-3-phosphate 3-phosphatidyltransferase synthesizes phosphatidylglycerophosphate (PGP). Sixth, phosphatidylglycerophosphatase and protein-tyrosine phosphatase dephosphorylates PGP to form phosphatidylglycerol (PG). Last, cardiolipin synthase catalyzes the synthesis of cardiolipin by transferring a phosphatidyl group from a second CDP-diacylglycerol to PG. It requires a divalent metal cation cofactor.

References
PMID 3027100, PMID 3755721, PMID 3015943, PMID 1721057, PMID 16682971, PMID 16141072